One subsystem of EMBL GEMs Peptostreptococcus russellii Calf135, a genome-scale metabolic model of Peptostreptococcus russellii Calf135: 5 reactions and 5 genes.
The model file names no subsystems; reactions are grouped by the subsystem or pathway that their identifiers have in BiGG, VMH, KEGG or MetaCyc, so a group may be only a fragment of its pathway.

1. Glutamine synthetase, EC 6.3.1.2
   ATP + L-Glutamate + Ammonium -> ADP + L-Glutamine + H+ + Phosphate  (cytosol)
   Genes: WP_091973802.1

2. Glutaminase, EC 6.3.5.5
   L-Glutamine + H2O -> L-Glutamate + Ammonium  (cytosol)
   Genes: WP_091975105.1

3. Glutamate Decarboxylase, EC 4.1.1.15
   L-Glutamate + H+ -> 4-Aminobutanoate + CO2  (cytosol)
   Genes: WP_091975102.1 or WP_091976086.1

4. Glutamate dehydrogenase  NAD, EC 1.4.1.4
   L-Glutamate + H2O + NAD+ -> 2-Oxoglutarate + H+ + NADH + Ammonium  (cytosol)
   Genes: WP_091975155.1

5. Glutamate dehydrogenase (NADP), EC 1.4.1.4
   L-Glutamate + H2O + NADP+ <-> 2-Oxoglutarate + H+ + NADPH + Ammonium  (cytosol)
   Genes: WP_091975155.1

Genes: WP_091973802.1, WP_091975102.1, WP_091976086.1, WP_091975155.1, WP_091975105.1

Subsystem: Glutamate metabolism